Cardiolipin Biosynthesis CL(11:0/11:0/11:0/20:0) (SMP0182428, PW184120)

Organism: Homo sapiens
Category: Metabolite Pathway / Metabolic

Description:
Cardiolipin (CL) is an important component of the inner mitochondrial membrane where it constitutes about 20% of the total lipid composition. It is essential for the optimal function of numerous enzymes that are involved in mitochondrial energy metabolism (Wikipedia). Cardiolipin biosynthesis occurs mainly in the mitochondria, but there also exists an alternative synthesis route for CDP-diacylglycerol that takes place in the endoplasmic reticulum. This second route may supplement this pathway. All membrane-localized enzymes are coloured dark green in the image. First, dihydroxyacetone phosphate (or glycerone phosphate) from glycolysis is used by the cytosolic enzyme glycerol-3-phosphate dehydrogenase [NAD(+)] to synthesize sn-glycerol 3-phosphate. Second, the mitochondrial outer membrane enzyme glycerol-3-phosphate acyltransferase esterifies an acyl-group to the sn-1 position of sn-glycerol 3-phosphate to form 1-acyl-sn-glycerol 3-phosphate (lysophosphatidic acid or LPA). Third, the enzyme 1-acyl-sn-glycerol-3-phosphate acyltransferase converts LPA into phosphatidic acid (PA or 1,2-diacyl-sn-glycerol 3-phosphate) by esterifying an acyl-group to the sn-2 position of the glycerol backbone. PA is then transferred to the inner mitochondrial membrane to continue cardiolipin synthesis. Fourth, magnesium-dependent phosphatidate cytidylyltransferase catalyzes the conversion of PA into CDP-diacylglycerol. Fifth, CDP-diacylglycerol--glycerol-3-phosphate 3-phosphatidyltransferase synthesizes phosphatidylglycerophosphate (PGP). Sixth, phosphatidylglycerophosphatase and protein-tyrosine phosphatase dephosphorylates PGP to form phosphatidylglycerol (PG). Last, cardiolipin synthase catalyzes the synthesis of cardiolipin by transferring a phosphatidyl group from a second CDP-diacylglycerol to PG. It requires a divalent metal cation cofactor.

Reactions among these elements:
1. Dihydroxyacetone phosphate + NADH => Glycerol 3-phosphate + NAD; catalysed by Glycerol-3-phosphate dehydrogenase [NAD(+)], cytoplasmic (GPD1)

Proteins:
Glycerol-3-phosphate dehydrogenase [NAD(+)], cytoplasmic (GPD1, P21695); 1-Acyl-sn-glycerol-3-phosphate acyltransferase epsilon (AGPAT5, Q9NUQ2); Phosphatidate cytidylyltransferase 2 (CDS2, O95674); CDP-diacylglycerol--glycerol-3-phosphate 3-phosphatidyltransferase, mitochondrial (PGS1, Q32NB8); Phosphatidylglycerophosphatase and protein-tyrosine phosphatase 1 (PTPMT1, Q8WUK0); Cardiolipin synthase (CRLS1, Q9UJA2); Glycerol-3-phosphate acyltransferase

Genes in the diagram:
GPAM

Metabolites:
Coenzyme A; Cytidine monophosphate; Cytidine triphosphate; Dihydroxyacetone phosphate; Glycerol 3-phosphate; Hydrogen Ion; NAD; NADH; PG(16:0/16:0); Phosphate; Pyrophosphate; Undecanoyl-CoA; Water

References:
PMID 16678169, PMID 21173190, PMID 22409430, PMID 18238778, PMID 16460752, PMID 24549054, PMID 7772607, PMID 14702039, PMID 17974005